Organism: Homo sapiens

Associated metabolites
PA(18:3(6Z,9Z,12Z)/20:4(6E,8Z,11Z,14Z)+=O(5)); PA(18:3(6Z,9Z,12Z)/20:4(6E,8Z,11Z,14Z)-OH(5S)); PA(18:3(6Z,9Z,12Z)/20:4(6Z,8E,10E,14Z)-2OH(5S,12R)); PA(18:3(6Z,9Z,12Z)/20:4(7E,9E,11Z,13E)-3OH(5S,6R,15S)); PA(18:3(6Z,9Z,12Z)/20:4(8Z,11Z,14Z,17Z)); PA(18:3(6Z,9Z,12Z)/20:4(8Z,11Z,14Z,17Z)-2OH(5S,6R)); PA(18:3(6Z,9Z,12Z)/20:5(5Z,8Z,10E,14Z,17Z)-OH(12)); PA(18:3(6Z,9Z,12Z)/20:5(5Z,8Z,11Z,14Z,16E)-OH(18)); PA(18:3(6Z,9Z,12Z)/20:5(5Z,8Z,11Z,14Z,16E)-OH(18R)); PA(18:3(6Z,9Z,12Z)/20:5(5Z,8Z,11Z,14Z,17Z)); PA(18:3(6Z,9Z,12Z)/20:5(6E,8Z,11Z,14Z,17Z)-OH(5)); PA(18:3(6Z,9Z,12Z)/20:5(7Z,9Z,11E,13E,17Z)-3OH(5,6,15)); PA(18:3(6Z,9Z,12Z)/22:0); PA(18:3(6Z,9Z,12Z)/22:1(13Z)); PA(18:3(6Z,9Z,12Z)/22:2(13Z,16Z)); PA(18:3(6Z,9Z,12Z)/22:4(7Z,10Z,13Z,16Z)); PA(18:3(6Z,9Z,12Z)/22:5(4Z,7Z,10Z,13Z,16Z)); PA(18:3(6Z,9Z,12Z)/22:5(4Z,7Z,10Z,13Z,19Z)-O(16,17)); PA(18:3(6Z,9Z,12Z)/22:5(7Z,10Z,13Z,16Z,19Z)); PA(18:3(6Z,9Z,12Z)/22:6(4Z,7Z,10Z,12E,16Z,19Z)-OH(14)); PA(18:3(6Z,9Z,12Z)/22:6(4Z,7Z,10Z,13E,15E,19Z)-OH(17)); PA(18:3(6Z,9Z,12Z)/22:6(4Z,7Z,10Z,13Z,16Z,19Z)); PA(18:3(6Z,9Z,12Z)/22:6(4Z,7Z,11E,13Z,15E,19Z)-2OH(10S,17)); PA(18:3(6Z,9Z,12Z)/22:6(4Z,8Z,10Z,13Z,16Z,19Z)-OH(7)); PA(18:3(6Z,9Z,12Z)/22:6(5Z,7Z,10Z,13Z,16Z,19Z)-OH(4)); PA(18:3(6Z,9Z,12Z)/22:6(5Z,8E,10Z,13Z,15E,19Z)-2OH(7S, 17S)); PA(18:3(6Z,9Z,12Z)/24:0); PA(18:3(6Z,9Z,12Z)/24:1(15Z)); PA(18:3(6Z,9Z,12Z)/5-iso PGF2VI); PA(18:3(6Z,9Z,12Z)/6 keto-PGF1alpha); PA(18:3(6Z,9Z,12Z)/LTE4); PA(18:3(6Z,9Z,12Z)/PGD1); PA(18:3(6Z,9Z,12Z)/PGD2); PA(18:3(6Z,9Z,12Z)/PGE1); PA(18:3(6Z,9Z,12Z)/PGE2); PA(18:3(6Z,9Z,12Z)/PGF1alpha); PA(18:3(6Z,9Z,12Z)/PGF2alpha); PA(18:3(6Z,9Z,12Z)/PGJ2); PA(18:3(6Z,9Z,12Z)/TXB2); PA(18:3(9,11,15)-OH(13)/10:0); PA(18:3(9,11,15)-OH(13)/12:0); PA(18:3(9,11,15)-OH(13)/13:0); PA(18:3(9,11,15)-OH(13)/14:0); PA(18:3(9,11,15)-OH(13)/14:1(9Z)); PA(18:3(9,11,15)-OH(13)/15:0); PA(18:3(9,11,15)-OH(13)/16:0); PA(18:3(9,11,15)-OH(13)/16:1(9Z)); PA(18:3(9,11,15)-OH(13)/17:0); PA(18:3(9,11,15)-OH(13)/18:0); PA(18:3(9,11,15)-OH(13)/18:1(11Z)); PA(18:3(9,11,15)-OH(13)/18:1(9Z)); PA(18:3(9,11,15)-OH(13)/18:2(9Z,11Z)); PA(18:3(9,11,15)-OH(13)/18:2(9Z,12Z)); PA(18:3(9,11,15)-OH(13)/18:3(6Z,9Z,12Z)); PA(18:3(9,11,15)-OH(13)/18:3(9Z,12Z,15Z)); PA(18:3(9,11,15)-OH(13)/18:4(6Z,9Z,12Z,15Z)); PA(18:3(9,11,15)-OH(13)/19:0); PA(18:3(9,11,15)-OH(13)/19:2(10Z,13Z)); PA(18:3(9,11,15)-OH(13)/20:0); PA(18:3(9,11,15)-OH(13)/20:1(11Z)); PA(18:3(9,11,15)-OH(13)/20:2(11Z,14Z)); PA(18:3(9,11,15)-OH(13)/20:3(5Z,8Z,11Z)); PA(18:3(9,11,15)-OH(13)/20:3(8Z,11Z,14Z)); PA(18:3(9,11,15)-OH(13)/20:4(5Z,8Z,11Z,14Z)); PA(18:3(9,11,15)-OH(13)/20:4(8Z,11Z,14Z,17Z)); PA(18:3(9,11,15)-OH(13)/20:5(5Z,8Z,11Z,14Z,17Z)); PA(18:3(9,11,15)-OH(13)/21:0); PA(18:3(9,11,15)-OH(13)/22:0); PA(18:3(9,11,15)-OH(13)/22:1(13Z)); PA(18:3(9,11,15)-OH(13)/22:2(13Z,16Z)); PA(18:3(9,11,15)-OH(13)/22:4(7Z,10Z,13Z,16Z)); PA(18:3(9,11,15)-OH(13)/22:5(4Z,7Z,10Z,13Z,16Z)); PA(18:3(9,11,15)-OH(13)/22:5(7Z,10Z,13Z,16Z,19Z)); PA(18:3(9,11,15)-OH(13)/22:6(4Z,7Z,10Z,13Z,16Z,19Z)); PA(18:3(9,11,15)-OH(13)/24:0); PA(18:3(9,11,15)-OH(13)/24:1(15Z)); PA(18:3(9,11,15)-OH(13)/2:0); PA(18:3(9,11,15)-OH(13)/8:0); PA(18:3(9,11,15)-OH(13)/a-13:0); PA(18:3(9,11,15)-OH(13)/a-15:0); PA(18:3(9,11,15)-OH(13)/a-17:0); PA(18:3(9,11,15)-OH(13)/a-21:0); PA(18:3(9,11,15)-OH(13)/a-25:0); PA(18:3(9,11,15)-OH(13)/i-12:0); PA(18:3(9,11,15)-OH(13)/i-13:0); PA(18:3(9,11,15)-OH(13)/i-14:0); PA(18:3(9,11,15)-OH(13)/i-15:0); PA(18:3(9,11,15)-OH(13)/i-16:0); PA(18:3(9,11,15)-OH(13)/i-17:0); PA(18:3(9,11,15)-OH(13)/i-18:0); PA(18:3(9,11,15)-OH(13)/i-19:0); PA(18:3(9,11,15)-OH(13)/i-20:0); PA(18:3(9,11,15)-OH(13)/i-21:0); PA(18:3(9,11,15)-OH(13)/i-22:0); PA(18:3(9,11,15)-OH(13)/i-24:0); PA(18:3(9,11,15)-OH(13)/P-16:0); PA(18:3(9Z,12Z,15Z)/14:0); PA(18:3(9Z,12Z,15Z)/14:1(9Z)); PA(18:3(9Z,12Z,15Z)/15:0); PA(18:3(9Z,12Z,15Z)/16:0); PA(18:3(9Z,12Z,15Z)/16:1(9Z)); PA(18:3(9Z,12Z,15Z)/18:0); PA(18:3(9Z,12Z,15Z)/18:1(11Z)); PA(18:3(9Z,12Z,15Z)/18:1(12Z)-2OH(9,10)); PA(18:3(9Z,12Z,15Z)/18:1(12Z)-O(9S,10R)); PA(18:3(9Z,12Z,15Z)/18:1(9Z)); PA(18:3(9Z,12Z,15Z)/18:1(9Z)-O(12,13)); PA(18:3(9Z,12Z,15Z)/18:2(10E,12Z)+=O(9)); PA(18:3(9Z,12Z,15Z)/18:2(9Z,11E)+=O(13)); PA(18:3(9Z,12Z,15Z)/18:2(9Z,12Z)); PA(18:3(9Z,12Z,15Z)/18:3(10,12,15)-OH(9)); PA(18:3(9Z,12Z,15Z)/18:3(6Z,9Z,12Z)); PA(18:3(9Z,12Z,15Z)/18:3(9,11,15)-OH(13)); PA(18:3(9Z,12Z,15Z)/18:3(9Z,12Z,15Z)); PA(18:3(9Z,12Z,15Z)/18:4(6Z,9Z,12Z,15Z)); PA(18:3(9Z,12Z,15Z)/20:0); PA(18:3(9Z,12Z,15Z)/20:1(11Z)); PA(18:3(9Z,12Z,15Z)/20:2(11Z,14Z)); PA(18:3(9Z,12Z,15Z)/20:3(5Z,11Z,14Z)-O(8,9)); PA(18:3(9Z,12Z,15Z)/20:3(5Z,8Z,11Z)); PA(18:3(9Z,12Z,15Z)/20:3(5Z,8Z,11Z)-O(14R,15S)); PA(18:3(9Z,12Z,15Z)/20:3(5Z,8Z,14Z)-O(11S,12R)); PA(18:3(9Z,12Z,15Z)/20:3(6,8,11)-OH(5)); PA(18:3(9Z,12Z,15Z)/20:3(8Z,11Z,14Z)); PA(18:3(9Z,12Z,15Z)/20:3(8Z,11Z,14Z)-2OH(5,6)); PA(18:3(9Z,12Z,15Z)/20:3(8Z,11Z,14Z)-O(5,6)); PA(18:3(9Z,12Z,15Z)/20:4(5E,8Z,12Z,14Z)-OH(11R)); PA(18:3(9Z,12Z,15Z)/20:4(5Z,7E,11Z,14Z)-OH(9)); PA(18:3(9Z,12Z,15Z)/20:4(5Z,8Z,10E,14Z)-OH(12S)); PA(18:3(9Z,12Z,15Z)/20:4(5Z,8Z,11Z,13E)+=O(15)); PA(18:3(9Z,12Z,15Z)/20:4(5Z,8Z,11Z,13E)-OH(15S)); PA(18:3(9Z,12Z,15Z)/20:4(5Z,8Z,11Z,14Z)); PA(18:3(9Z,12Z,15Z)/20:4(5Z,8Z,11Z,14Z)-OH(16R)); PA(18:3(9Z,12Z,15Z)/20:4(5Z,8Z,11Z,14Z)-OH(17)); PA(18:3(9Z,12Z,15Z)/20:4(5Z,8Z,11Z,14Z)-OH(18R)); PA(18:3(9Z,12Z,15Z)/20:4(5Z,8Z,11Z,14Z)-OH(19S)); PA(18:3(9Z,12Z,15Z)/20:4(5Z,8Z,11Z,14Z)-OH(20)); PA(18:3(9Z,12Z,15Z)/20:4(6E,8Z,11Z,13E)-2OH(5S,15S)); PA(18:3(9Z,12Z,15Z)/20:4(6E,8Z,11Z,14Z)+=O(5)); PA(18:3(9Z,12Z,15Z)/20:4(6E,8Z,11Z,14Z)-OH(5S)); PA(18:3(9Z,12Z,15Z)/20:4(6Z,8E,10E,14Z)-2OH(5S,12R)); PA(18:3(9Z,12Z,15Z)/20:4(7E,9E,11Z,13E)-3OH(5S,6R,15S)); PA(18:3(9Z,12Z,15Z)/20:4(8Z,11Z,14Z,17Z)); PA(18:3(9Z,12Z,15Z)/20:4(8Z,11Z,14Z,17Z)-2OH(5S,6R)); PA(18:3(9Z,12Z,15Z)/20:5(5Z,8Z,10E,14Z,17Z)-OH(12)); PA(18:3(9Z,12Z,15Z)/20:5(5Z,8Z,11Z,14Z,16E)-OH(18)); PA(18:3(9Z,12Z,15Z)/20:5(5Z,8Z,11Z,14Z,16E)-OH(18R)); PA(18:3(9Z,12Z,15Z)/20:5(5Z,8Z,11Z,14Z,17Z)); PA(18:3(9Z,12Z,15Z)/20:5(6E,8Z,11Z,14Z,17Z)-OH(5)); PA(18:3(9Z,12Z,15Z)/20:5(7Z,9Z,11E,13E,17Z)-3OH(5,6,15)); PA(18:3(9Z,12Z,15Z)/22:0); PA(18:3(9Z,12Z,15Z)/22:1(13Z)); PA(18:3(9Z,12Z,15Z)/22:2(13Z,16Z)); PA(18:3(9Z,12Z,15Z)/22:4(7Z,10Z,13Z,16Z)); PA(18:3(9Z,12Z,15Z)/22:5(4Z,7Z,10Z,13Z,16Z)); PA(18:3(9Z,12Z,15Z)/22:5(4Z,7Z,10Z,13Z,19Z)-O(16,17)); PA(18:3(9Z,12Z,15Z)/22:5(7Z,10Z,13Z,16Z,19Z)); PA(18:3(9Z,12Z,15Z)/22:6(4Z,7Z,10Z,12E,16Z,19Z)-OH(14)); PA(18:3(9Z,12Z,15Z)/22:6(4Z,7Z,10Z,13E,15E,19Z)-OH(17)); PA(18:3(9Z,12Z,15Z)/22:6(4Z,7Z,10Z,13Z,16Z,19Z)); PA(18:3(9Z,12Z,15Z)/22:6(4Z,7Z,11E,13Z,15E,19Z)-2OH(10S,17)); PA(18:3(9Z,12Z,15Z)/22:6(4Z,8Z,10Z,13Z,16Z,19Z)-OH(7)); PA(18:3(9Z,12Z,15Z)/22:6(5Z,7Z,10Z,13Z,16Z,19Z)-OH(4)); PA(18:3(9Z,12Z,15Z)/22:6(5Z,8E,10Z,13Z,15E,19Z)-2OH(7S, 17S)); PA(18:3(9Z,12Z,15Z)/24:0); PA(18:3(9Z,12Z,15Z)/24:1(15Z)); PA(18:3(9Z,12Z,15Z)/5-iso PGF2VI); PA(18:3(9Z,12Z,15Z)/6 keto-PGF1alpha); PA(18:3(9Z,12Z,15Z)/LTE4); PA(18:3(9Z,12Z,15Z)/PGD1); PA(18:3(9Z,12Z,15Z)/PGD2); PA(18:3(9Z,12Z,15Z)/PGE1); PA(18:3(9Z,12Z,15Z)/PGE2); PA(18:3(9Z,12Z,15Z)/PGF1alpha); PA(18:3(9Z,12Z,15Z)/PGF2alpha); PA(18:3(9Z,12Z,15Z)/PGJ2); PA(18:3(9Z,12Z,15Z)/TXB2); PA(18:4(6Z,9Z,12Z,15Z)/14:0); PA(18:4(6Z,9Z,12Z,15Z)/14:1(9Z)); PA(18:4(6Z,9Z,12Z,15Z)/15:0); PA(18:4(6Z,9Z,12Z,15Z)/16:0); PA(18:4(6Z,9Z,12Z,15Z)/16:1(9Z)); PA(18:4(6Z,9Z,12Z,15Z)/18:0); PA(18:4(6Z,9Z,12Z,15Z)/18:1(11Z)); PA(18:4(6Z,9Z,12Z,15Z)/18:1(12Z)-2OH(9,10)); PA(18:4(6Z,9Z,12Z,15Z)/18:1(12Z)-O(9S,10R)); PA(18:4(6Z,9Z,12Z,15Z)/18:1(9Z)); PA(18:4(6Z,9Z,12Z,15Z)/18:1(9Z)-O(12,13)); PA(18:4(6Z,9Z,12Z,15Z)/18:2(10E,12Z)+=O(9)); PA(18:4(6Z,9Z,12Z,15Z)/18:2(9Z,11E)+=O(13)); PA(18:4(6Z,9Z,12Z,15Z)/18:2(9Z,12Z)); PA(18:4(6Z,9Z,12Z,15Z)/18:3(10,12,15)-OH(9)); PA(18:4(6Z,9Z,12Z,15Z)/18:3(6Z,9Z,12Z)); PA(18:4(6Z,9Z,12Z,15Z)/18:3(9,11,15)-OH(13)); PA(18:4(6Z,9Z,12Z,15Z)/18:3(9Z,12Z,15Z)); PA(18:4(6Z,9Z,12Z,15Z)/18:4(6Z,9Z,12Z,15Z)); PA(18:4(6Z,9Z,12Z,15Z)/20:0); PA(18:4(6Z,9Z,12Z,15Z)/20:1(11Z)); PA(18:4(6Z,9Z,12Z,15Z)/20:2(11Z,14Z)); PA(18:4(6Z,9Z,12Z,15Z)/20:3(5Z,11Z,14Z)-O(8,9)); PA(18:4(6Z,9Z,12Z,15Z)/20:3(5Z,8Z,11Z)); PA(18:4(6Z,9Z,12Z,15Z)/20:3(5Z,8Z,11Z)-O(14R,15S)); PA(18:4(6Z,9Z,12Z,15Z)/20:3(5Z,8Z,14Z)-O(11S,12R)); PA(18:4(6Z,9Z,12Z,15Z)/20:3(6,8,11)-OH(5)); PA(18:4(6Z,9Z,12Z,15Z)/20:3(8Z,11Z,14Z)); PA(18:4(6Z,9Z,12Z,15Z)/20:3(8Z,11Z,14Z)-2OH(5,6)); PA(18:4(6Z,9Z,12Z,15Z)/20:3(8Z,11Z,14Z)-O(5,6)); PA(18:4(6Z,9Z,12Z,15Z)/20:4(5E,8Z,12Z,14Z)-OH(11R)); PA(18:4(6Z,9Z,12Z,15Z)/20:4(5Z,7E,11Z,14Z)-OH(9)); PA(18:4(6Z,9Z,12Z,15Z)/20:4(5Z,8Z,10E,14Z)-OH(12S)); PA(18:4(6Z,9Z,12Z,15Z)/20:4(5Z,8Z,11Z,13E)+=O(15)); PA(18:4(6Z,9Z,12Z,15Z)/20:4(5Z,8Z,11Z,13E)-OH(15S)); PA(18:4(6Z,9Z,12Z,15Z)/20:4(5Z,8Z,11Z,14Z)); PA(18:4(6Z,9Z,12Z,15Z)/20:4(5Z,8Z,11Z,14Z)-OH(16R)); PA(18:4(6Z,9Z,12Z,15Z)/20:4(5Z,8Z,11Z,14Z)-OH(17)); PA(18:4(6Z,9Z,12Z,15Z)/20:4(5Z,8Z,11Z,14Z)-OH(18R)); PA(18:4(6Z,9Z,12Z,15Z)/20:4(5Z,8Z,11Z,14Z)-OH(19S)); PA(18:4(6Z,9Z,12Z,15Z)/20:4(5Z,8Z,11Z,14Z)-OH(20)); PA(18:4(6Z,9Z,12Z,15Z)/20:4(6E,8Z,11Z,13E)-2OH(5S,15S)); PA(18:4(6Z,9Z,12Z,15Z)/20:4(6E,8Z,11Z,14Z)+=O(5)); PA(18:4(6Z,9Z,12Z,15Z)/20:4(6E,8Z,11Z,14Z)-OH(5S)); PA(18:4(6Z,9Z,12Z,15Z)/20:4(6Z,8E,10E,14Z)-2OH(5S,12R)); PA(18:4(6Z,9Z,12Z,15Z)/20:4(7E,9E,11Z,13E)-3OH(5S,6R,15S)); PA(18:4(6Z,9Z,12Z,15Z)/20:4(8Z,11Z,14Z,17Z)); PA(18:4(6Z,9Z,12Z,15Z)/20:4(8Z,11Z,14Z,17Z)-2OH(5S,6R)); PA(18:4(6Z,9Z,12Z,15Z)/20:5(5Z,8Z,10E,14Z,17Z)-OH(12)); PA(18:4(6Z,9Z,12Z,15Z)/20:5(5Z,8Z,11Z,14Z,16E)-OH(18)); PA(18:4(6Z,9Z,12Z,15Z)/20:5(5Z,8Z,11Z,14Z,16E)-OH(18R)); PA(18:4(6Z,9Z,12Z,15Z)/20:5(5Z,8Z,11Z,14Z,17Z)); PA(18:4(6Z,9Z,12Z,15Z)/20:5(6E,8Z,11Z,14Z,17Z)-OH(5)); PA(18:4(6Z,9Z,12Z,15Z)/20:5(7Z,9Z,11E,13E,17Z)-3OH(5,6,15)); PA(18:4(6Z,9Z,12Z,15Z)/22:0); PA(18:4(6Z,9Z,12Z,15Z)/22:1(13Z)); PA(18:4(6Z,9Z,12Z,15Z)/22:2(13Z,16Z)); PA(18:4(6Z,9Z,12Z,15Z)/22:4(7Z,10Z,13Z,16Z)); PA(18:4(6Z,9Z,12Z,15Z)/22:5(4Z,7Z,10Z,13Z,16Z)); PA(18:4(6Z,9Z,12Z,15Z)/22:5(4Z,7Z,10Z,13Z,19Z)-O(16,17)); PA(18:4(6Z,9Z,12Z,15Z)/22:5(7Z,10Z,13Z,16Z,19Z)); PA(18:4(6Z,9Z,12Z,15Z)/22:6(4Z,7Z,10Z,12E,16Z,19Z)-OH(14)); PA(18:4(6Z,9Z,12Z,15Z)/22:6(4Z,7Z,10Z,13E,15E,19Z)-OH(17)); PA(18:4(6Z,9Z,12Z,15Z)/22:6(4Z,7Z,10Z,13Z,16Z,19Z)); PA(18:4(6Z,9Z,12Z,15Z)/22:6(4Z,7Z,11E,13Z,15E,19Z)-2OH(10S,17)); PA(18:4(6Z,9Z,12Z,15Z)/22:6(4Z,8Z,10Z,13Z,16Z,19Z)-OH(7)); PA(18:4(6Z,9Z,12Z,15Z)/22:6(5Z,7Z,10Z,13Z,16Z,19Z)-OH(4)); PA(18:4(6Z,9Z,12Z,15Z)/22:6(5Z,8E,10Z,13Z,15E,19Z)-2OH(7S, 17S)); PA(18:4(6Z,9Z,12Z,15Z)/24:0); PA(18:4(6Z,9Z,12Z,15Z)/24:1(15Z)); PA(18:4(6Z,9Z,12Z,15Z)/5-iso PGF2VI); PA(18:4(6Z,9Z,12Z,15Z)/6 keto-PGF1alpha); PA(18:4(6Z,9Z,12Z,15Z)/LTE4); PA(18:4(6Z,9Z,12Z,15Z)/PGD1); PA(18:4(6Z,9Z,12Z,15Z)/PGD2); PA(18:4(6Z,9Z,12Z,15Z)/PGE1); PA(18:4(6Z,9Z,12Z,15Z)/PGE2); PA(18:4(6Z,9Z,12Z,15Z)/PGF1alpha); PA(18:4(6Z,9Z,12Z,15Z)/PGF2alpha); PA(18:4(6Z,9Z,12Z,15Z)/PGJ2); PA(18:4(6Z,9Z,12Z,15Z)/TXB2); PA(19:0/18:1(12Z)-2OH(9,10)); PA(19:0/18:1(12Z)-O(9S,10R)); PA(19:0/18:1(9Z)-O(12,13)); PA(19:0/18:2(10E,12Z)+=O(9)); PA(19:0/18:2(9Z,11E)+=O(13)); PA(19:0/18:3(10,12,15)-OH(9)); PA(19:0/18:3(9,11,15)-OH(13)); PA(19:0/19:0); PA(19:0/20:0); PA(19:0/20:3(5Z,11Z,14Z)-O(8,9)); PA(19:0/20:3(5Z,8Z,11Z)-O(14R,15S)); PA(19:0/20:3(5Z,8Z,14Z)-O(11S,12R)); PA(19:0/20:3(6,8,11)-OH(5)); PA(19:0/20:3(8Z,11Z,14Z)-2OH(5,6)); PA(19:0/20:3(8Z,11Z,14Z)-O(5,6)); PA(19:0/20:4(5E,8Z,12Z,14Z)-OH(11R)); PA(19:0/20:4(5Z,7E,11Z,14Z)-OH(9)); PA(19:0/20:4(5Z,8Z,10E,14Z)-OH(12S)); PA(19:0/20:4(5Z,8Z,11Z,13E)+=O(15)); PA(19:0/20:4(5Z,8Z,11Z,13E)-OH(15S)); PA(19:0/20:4(5Z,8Z,11Z,14Z)-OH(16R)); PA(19:0/20:4(5Z,8Z,11Z,14Z)-OH(17)); PA(19:0/20:4(5Z,8Z,11Z,14Z)-OH(18R)); PA(19:0/20:4(5Z,8Z,11Z,14Z)-OH(19S)); PA(19:0/20:4(5Z,8Z,11Z,14Z)-OH(20)); PA(19:0/20:4(6E,8Z,11Z,13E)-2OH(5S,15S)); PA(19:0/20:4(6E,8Z,11Z,14Z)+=O(5)); PA(19:0/20:4(6E,8Z,11Z,14Z)-OH(5S)); PA(19:0/20:4(6Z,8E,10E,14Z)-2OH(5S,12R)); PA(19:0/20:4(7E,9E,11Z,13E)-3OH(5S,6R,15S)); PA(19:0/20:4(8Z,11Z,14Z,17Z)-2OH(5S,6R)); PA(19:0/20:5(5Z,8Z,10E,14Z,17Z)-OH(12)); PA(19:0/20:5(5Z,8Z,11Z,14Z,16E)-OH(18)); PA(19:0/20:5(5Z,8Z,11Z,14Z,16E)-OH(18R)); PA(19:0/20:5(6E,8Z,11Z,14Z,17Z)-OH(5)); PA(19:0/20:5(7Z,9Z,11E,13E,17Z)-3OH(5,6,15)); PA(19:0/21:0); PA(19:0/22:0); PA(19:0/22:5(4Z,7Z,10Z,13Z,19Z)-O(16,17)); PA(19:0/22:6(4Z,7Z,10Z,12E,16Z,19Z)-OH(14)); PA(19:0/22:6(4Z,7Z,10Z,13E,15E,19Z)-OH(17)); PA(19:0/22:6(4Z,7Z,11E,13Z,15E,19Z)-2OH(10S,17)); PA(19:0/22:6(4Z,8Z,10Z,13Z,16Z,19Z)-OH(7)); PA(19:0/22:6(5Z,7Z,10Z,13Z,16Z,19Z)-OH(4)); PA(19:0/22:6(5Z,8E,10Z,13Z,15E,19Z)-2OH(7S, 17S)); PA(19:0/5-iso PGF2VI); PA(19:0/6 keto-PGF1alpha); PA(19:0/a-21:0); PA(19:0/a-25:0); PA(19:0/i-20:0); PA(19:0/i-21:0); PA(19:0/i-22:0); PA(19:0/i-24:0); PA(19:0/LTE4); PA(19:0/PGD1); PA(19:0/PGD2); PA(19:0/PGE1); PA(19:0/PGE2); PA(19:0/PGF1alpha); PA(19:0/PGF2alpha); PA(19:0/PGJ2); PA(19:0/TXB2); PA(19:2(10Z,13Z)/18:1(12Z)-2OH(9,10)); PA(19:2(10Z,13Z)/18:1(12Z)-O(9S,10R)); PA(19:2(10Z,13Z)/18:1(9Z)-O(12,13)); PA(19:2(10Z,13Z)/18:2(10E,12Z)+=O(9)); PA(19:2(10Z,13Z)/18:2(9Z,11E)+=O(13)); PA(19:2(10Z,13Z)/18:3(10,12,15)-OH(9)); PA(19:2(10Z,13Z)/18:3(9,11,15)-OH(13)); PA(19:2(10Z,13Z)/20:3(5Z,11Z,14Z)-O(8,9)); PA(19:2(10Z,13Z)/20:3(5Z,8Z,11Z)-O(14R,15S)); PA(19:2(10Z,13Z)/20:3(5Z,8Z,14Z)-O(11S,12R)); PA(19:2(10Z,13Z)/20:3(6,8,11)-OH(5)); PA(19:2(10Z,13Z)/20:3(8Z,11Z,14Z)-2OH(5,6)); PA(19:2(10Z,13Z)/20:3(8Z,11Z,14Z)-O(5,6)); PA(19:2(10Z,13Z)/20:4(5E,8Z,12Z,14Z)-OH(11R)); PA(19:2(10Z,13Z)/20:4(5Z,7E,11Z,14Z)-OH(9)); PA(19:2(10Z,13Z)/20:4(5Z,8Z,10E,14Z)-OH(12S)); PA(19:2(10Z,13Z)/20:4(5Z,8Z,11Z,13E)+=O(15)); PA(19:2(10Z,13Z)/20:4(5Z,8Z,11Z,13E)-OH(15S)); PA(19:2(10Z,13Z)/20:4(5Z,8Z,11Z,14Z)-OH(16R)); PA(19:2(10Z,13Z)/20:4(5Z,8Z,11Z,14Z)-OH(17)); PA(19:2(10Z,13Z)/20:4(5Z,8Z,11Z,14Z)-OH(18R)); PA(19:2(10Z,13Z)/20:4(5Z,8Z,11Z,14Z)-OH(19S)); PA(19:2(10Z,13Z)/20:4(5Z,8Z,11Z,14Z)-OH(20)); PA(19:2(10Z,13Z)/20:4(6E,8Z,11Z,13E)-2OH(5S,15S)); PA(19:2(10Z,13Z)/20:4(6E,8Z,11Z,14Z)+=O(5)); PA(19:2(10Z,13Z)/20:4(6E,8Z,11Z,14Z)-OH(5S)); PA(19:2(10Z,13Z)/20:4(6Z,8E,10E,14Z)-2OH(5S,12R)); PA(19:2(10Z,13Z)/20:4(7E,9E,11Z,13E)-3OH(5S,6R,15S)); PA(19:2(10Z,13Z)/20:4(8Z,11Z,14Z,17Z)-2OH(5S,6R)); PA(19:2(10Z,13Z)/20:5(5Z,8Z,10E,14Z,17Z)-OH(12)); PA(19:2(10Z,13Z)/20:5(5Z,8Z,11Z,14Z,16E)-OH(18)); PA(19:2(10Z,13Z)/20:5(5Z,8Z,11Z,14Z,16E)-OH(18R)); PA(19:2(10Z,13Z)/20:5(6E,8Z,11Z,14Z,17Z)-OH(5)); PA(19:2(10Z,13Z)/20:5(7Z,9Z,11E,13E,17Z)-3OH(5,6,15)); PA(19:2(10Z,13Z)/22:5(4Z,7Z,10Z,13Z,19Z)-O(16,17)); PA(19:2(10Z,13Z)/22:6(4Z,7Z,10Z,12E,16Z,19Z)-OH(14)); PA(19:2(10Z,13Z)/22:6(4Z,7Z,10Z,13E,15E,19Z)-OH(17)); PA(19:2(10Z,13Z)/22:6(4Z,7Z,11E,13Z,15E,19Z)-2OH(10S,17)); PA(19:2(10Z,13Z)/22:6(4Z,8Z,10Z,13Z,16Z,19Z)-OH(7)); PA(19:2(10Z,13Z)/22:6(5Z,7Z,10Z,13Z,16Z,19Z)-OH(4)); PA(19:2(10Z,13Z)/22:6(5Z,8E,10Z,13Z,15E,19Z)-2OH(7S, 17S)); PA(19:2(10Z,13Z)/5-iso PGF2VI); PA(19:2(10Z,13Z)/6 keto-PGF1alpha); PA(19:2(10Z,13Z)/LTE4); PA(19:2(10Z,13Z)/PGD1); PA(19:2(10Z,13Z)/PGD2); PA(19:2(10Z,13Z)/PGE1); PA(19:2(10Z,13Z)/PGE2); PA(19:2(10Z,13Z)/PGF1alpha); PA(19:2(10Z,13Z)/PGF2alpha); PA(19:2(10Z,13Z)/PGJ2); PA(19:2(10Z,13Z)/TXB2); PA(20:0/10:0); PA(20:0/12:0); PA(20:0/13:0); PA(20:0/14:0); PA(20:0/14:1(9Z)); PA(20:0/15:0); PA(20:0/16:0); PA(20:0/16:1(9Z)); PA(20:0/17:0); PA(20:0/18:0); PA(20:0/18:1(11Z)); PA(20:0/18:1(12Z)-2OH(9,10)); PA(20:0/18:1(12Z)-O(9S,10R)); PA(20:0/18:1(9Z)); PA(20:0/18:1(9Z)-O(12,13)); PA(20:0/18:2(10E,12Z)+=O(9)); PA(20:0/18:2(9Z,11E)+=O(13)); PA(20:0/18:2(9Z,12Z)); PA(20:0/18:3(10,12,15)-OH(9)); PA(20:0/18:3(6Z,9Z,12Z)); PA(20:0/18:3(9,11,15)-OH(13)); PA(20:0/18:3(9Z,12Z,15Z)); PA(20:0/18:4(6Z,9Z,12Z,15Z)); PA(20:0/19:0); PA(20:0/20:0); PA(20:0/20:1(11Z)); PA(20:0/20:2(11Z,14Z)); PA(20:0/20:3(5Z,11Z,14Z)-O(8,9)); PA(20:0/20:3(5Z,8Z,11Z)); PA(20:0/20:3(5Z,8Z,11Z)-O(14R,15S)); PA(20:0/20:3(5Z,8Z,14Z)-O(11S,12R)); PA(20:0/20:3(6,8,11)-OH(5)); PA(20:0/20:3(8Z,11Z,14Z)); PA(20:0/20:3(8Z,11Z,14Z)-2OH(5,6)); PA(20:0/20:3(8Z,11Z,14Z)-O(5,6)); PA(20:0/20:4(5E,8Z,12Z,14Z)-OH(11R)); PA(20:0/20:4(5Z,7E,11Z,14Z)-OH(9)); PA(20:0/20:4(5Z,8Z,10E,14Z)-OH(12S)); PA(20:0/20:4(5Z,8Z,11Z,13E)+=O(15)); PA(20:0/20:4(5Z,8Z,11Z,13E)-OH(15S)); PA(20:0/20:4(5Z,8Z,11Z,14Z)); PA(20:0/20:4(5Z,8Z,11Z,14Z)-OH(16R)); PA(20:0/20:4(5Z,8Z,11Z,14Z)-OH(17)); PA(20:0/20:4(5Z,8Z,11Z,14Z)-OH(18R)); PA(20:0/20:4(5Z,8Z,11Z,14Z)-OH(19S)); PA(20:0/20:4(5Z,8Z,11Z,14Z)-OH(20)); PA(20:0/20:4(6E,8Z,11Z,13E)-2OH(5S,15S)); PA(20:0/20:4(6E,8Z,11Z,14Z)+=O(5)); PA(20:0/20:4(6E,8Z,11Z,14Z)-OH(5S)); PA(20:0/20:4(6Z,8E,10E,14Z)-2OH(5S,12R)); PA(20:0/20:4(7E,9E,11Z,13E)-3OH(5S,6R,15S)); PA(20:0/20:4(8Z,11Z,14Z,17Z)); PA(20:0/20:4(8Z,11Z,14Z,17Z)-2OH(5S,6R)); PA(20:0/20:5(5Z,8Z,10E,14Z,17Z)-OH(12)); PA(20:0/20:5(5Z,8Z,11Z,14Z,16E)-OH(18)); PA(20:0/20:5(5Z,8Z,11Z,14Z,16E)-OH(18R)); PA(20:0/20:5(5Z,8Z,11Z,14Z,17Z)); PA(20:0/20:5(6E,8Z,11Z,14Z,17Z)-OH(5)); PA(20:0/20:5(7Z,9Z,11E,13E,17Z)-3OH(5,6,15)); PA(20:0/21:0); PA(20:0/22:0); PA(20:0/22:1(13Z)); PA(20:0/22:2(13Z,16Z)); PA(20:0/22:4(7Z,10Z,13Z,16Z)); PA(20:0/22:5(4Z,7Z,10Z,13Z,16Z)); PA(20:0/22:5(4Z,7Z,10Z,13Z,19Z)-O(16,17)); PA(20:0/22:5(7Z,10Z,13Z,16Z,19Z)); PA(20:0/22:6(4Z,7Z,10Z,12E,16Z,19Z)-OH(14)); PA(20:0/22:6(4Z,7Z,10Z,13E,15E,19Z)-OH(17)); PA(20:0/22:6(4Z,7Z,10Z,13Z,16Z,19Z)); PA(20:0/22:6(4Z,7Z,11E,13Z,15E,19Z)-2OH(10S,17)); PA(20:0/22:6(4Z,8Z,10Z,13Z,16Z,19Z)-OH(7)); PA(20:0/22:6(5Z,7Z,10Z,13Z,16Z,19Z)-OH(4)); PA(20:0/22:6(5Z,8E,10Z,13Z,15E,19Z)-2OH(7S, 17S)); PA(20:0/24:0); PA(20:0/24:1(15Z)); PA(20:0/5-iso PGF2VI); PA(20:0/6 keto-PGF1alpha); PA(20:0/8:0); PA(20:0/a-13:0); PA(20:0/a-15:0); PA(20:0/a-17:0); PA(20:0/a-21:0); PA(20:0/a-25:0); PA(20:0/i-12:0); PA(20:0/i-13:0); PA(20:0/i-14:0); PA(20:0/i-15:0); PA(20:0/i-16:0); PA(20:0/i-17:0); PA(20:0/i-18:0); PA(20:0/i-19:0); PA(20:0/i-20:0); PA(20:0/i-21:0); PA(20:0/i-22:0); PA(20:0/i-24:0); PA(20:0/LTE4); PA(20:0/PGD1); PA(20:0/PGD2); PA(20:0/PGE1); PA(20:0/PGE2); PA(20:0/PGF1alpha); PA(20:0/PGF2alpha); PA(20:0/PGJ2); PA(20:0/TXB2); PA(20:1(11Z)/14:0); PA(20:1(11Z)/14:1(9Z)); PA(20:1(11Z)/15:0); PA(20:1(11Z)/16:0); PA(20:1(11Z)/16:1(9Z)); PA(20:1(11Z)/18:0); PA(20:1(11Z)/18:1(11Z)); PA(20:1(11Z)/18:1(12Z)-2OH(9,10)); PA(20:1(11Z)/18:1(12Z)-O(9S,10R)); PA(20:1(11Z)/18:1(9Z)); PA(20:1(11Z)/18:1(9Z)-O(12,13)); PA(20:1(11Z)/18:2(10E,12Z)+=O(9)); PA(20:1(11Z)/18:2(9Z,11E)+=O(13)); PA(20:1(11Z)/18:2(9Z,12Z)); PA(20:1(11Z)/18:3(10,12,15)-OH(9)); PA(20:1(11Z)/18:3(6Z,9Z,12Z)); PA(20:1(11Z)/18:3(9,11,15)-OH(13)); PA(20:1(11Z)/18:3(9Z,12Z,15Z)); PA(20:1(11Z)/18:4(6Z,9Z,12Z,15Z)); PA(20:1(11Z)/20:0); PA(20:1(11Z)/20:1(11Z)); PA(20:1(11Z)/20:2(11Z,14Z)); PA(20:1(11Z)/20:3(5Z,11Z,14Z)-O(8,9)); PA(20:1(11Z)/20:3(5Z,8Z,11Z)); PA(20:1(11Z)/20:3(5Z,8Z,11Z)-O(14R,15S)); PA(20:1(11Z)/20:3(5Z,8Z,14Z)-O(11S,12R)); PA(20:1(11Z)/20:3(6,8,11)-OH(5)); PA(20:1(11Z)/20:3(8Z,11Z,14Z)); PA(20:1(11Z)/20:3(8Z,11Z,14Z)-2OH(5,6)); PA(20:1(11Z)/20:3(8Z,11Z,14Z)-O(5,6)); PA(20:1(11Z)/20:4(5E,8Z,12Z,14Z)-OH(11R)); PA(20:1(11Z)/20:4(5Z,7E,11Z,14Z)-OH(9)); PA(20:1(11Z)/20:4(5Z,8Z,10E,14Z)-OH(12S)); PA(20:1(11Z)/20:4(5Z,8Z,11Z,13E)+=O(15)); PA(20:1(11Z)/20:4(5Z,8Z,11Z,13E)-OH(15S)); PA(20:1(11Z)/20:4(5Z,8Z,11Z,14Z)); PA(20:1(11Z)/20:4(5Z,8Z,11Z,14Z)-OH(16R)); PA(20:1(11Z)/20:4(5Z,8Z,11Z,14Z)-OH(17)); PA(20:1(11Z)/20:4(5Z,8Z,11Z,14Z)-OH(18R)); PA(20:1(11Z)/20:4(5Z,8Z,11Z,14Z)-OH(19S)); PA(20:1(11Z)/20:4(5Z,8Z,11Z,14Z)-OH(20)); PA(20:1(11Z)/20:4(6E,8Z,11Z,13E)-2OH(5S,15S)); PA(20:1(11Z)/20:4(6E,8Z,11Z,14Z)+=O(5)); PA(20:1(11Z)/20:4(6E,8Z,11Z,14Z)-OH(5S)); PA(20:1(11Z)/20:4(6Z,8E,10E,14Z)-2OH(5S,12R)); PA(20:1(11Z)/20:4(7E,9E,11Z,13E)-3OH(5S,6R,15S)); PA(20:1(11Z)/20:4(8Z,11Z,14Z,17Z)); PA(20:1(11Z)/20:4(8Z,11Z,14Z,17Z)-2OH(5S,6R)); PA(20:1(11Z)/20:5(5Z,8Z,10E,14Z,17Z)-OH(12)); PA(20:1(11Z)/20:5(5Z,8Z,11Z,14Z,16E)-OH(18)); PA(20:1(11Z)/20:5(5Z,8Z,11Z,14Z,16E)-OH(18R)); PA(20:1(11Z)/20:5(5Z,8Z,11Z,14Z,17Z)); PA(20:1(11Z)/20:5(6E,8Z,11Z,14Z,17Z)-OH(5)); PA(20:1(11Z)/20:5(7Z,9Z,11E,13E,17Z)-3OH(5,6,15)); PA(20:1(11Z)/22:0); PA(20:1(11Z)/22:1(13Z)); PA(20:1(11Z)/22:2(13Z,16Z)); PA(20:1(11Z)/22:4(7Z,10Z,13Z,16Z)); PA(20:1(11Z)/22:5(4Z,7Z,10Z,13Z,16Z)); PA(20:1(11Z)/22:5(4Z,7Z,10Z,13Z,19Z)-O(16,17)); PA(20:1(11Z)/22:5(7Z,10Z,13Z,16Z,19Z)); PA(20:1(11Z)/22:6(4Z,7Z,10Z,12E,16Z,19Z)-OH(14)); PA(20:1(11Z)/22:6(4Z,7Z,10Z,13E,15E,19Z)-OH(17)); PA(20:1(11Z)/22:6(4Z,7Z,10Z,13Z,16Z,19Z)); PA(20:1(11Z)/22:6(4Z,7Z,11E,13Z,15E,19Z)-2OH(10S,17)); PA(20:1(11Z)/22:6(4Z,8Z,10Z,13Z,16Z,19Z)-OH(7)); PA(20:1(11Z)/22:6(5Z,7Z,10Z,13Z,16Z,19Z)-OH(4)); PA(20:1(11Z)/22:6(5Z,8E,10Z,13Z,15E,19Z)-2OH(7S, 17S)); PA(20:1(11Z)/24:0); PA(20:1(11Z)/24:1(15Z)); PA(20:1(11Z)/5-iso PGF2VI); PA(20:1(11Z)/6 keto-PGF1alpha); PA(20:1(11Z)/LTE4); PA(20:1(11Z)/PGD1); PA(20:1(11Z)/PGD2); PA(20:1(11Z)/PGE1); PA(20:1(11Z)/PGE2); PA(20:1(11Z)/PGF1alpha); PA(20:1(11Z)/PGF2alpha); PA(20:1(11Z)/PGJ2); PA(20:1(11Z)/TXB2); PA(20:2(11Z,14Z)/14:0); PA(20:2(11Z,14Z)/14:1(9Z)); PA(20:2(11Z,14Z)/15:0); PA(20:2(11Z,14Z)/16:0); PA(20:2(11Z,14Z)/16:1(9Z)); PA(20:2(11Z,14Z)/18:0); PA(20:2(11Z,14Z)/18:1(11Z)); PA(20:2(11Z,14Z)/18:1(12Z)-2OH(9,10)); PA(20:2(11Z,14Z)/18:1(12Z)-O(9S,10R)); PA(20:2(11Z,14Z)/18:1(9Z)); PA(20:2(11Z,14Z)/18:1(9Z)-O(12,13)); PA(20:2(11Z,14Z)/18:2(10E,12Z)+=O(9)); PA(20:2(11Z,14Z)/18:2(9Z,11E)+=O(13)); PA(20:2(11Z,14Z)/18:2(9Z,12Z)); PA(20:2(11Z,14Z)/18:3(10,12,15)-OH(9)); PA(20:2(11Z,14Z)/18:3(6Z,9Z,12Z)); PA(20:2(11Z,14Z)/18:3(9,11,15)-OH(13)); PA(20:2(11Z,14Z)/18:3(9Z,12Z,15Z)); PA(20:2(11Z,14Z)/18:4(6Z,9Z,12Z,15Z)); PA(20:2(11Z,14Z)/20:0); PA(20:2(11Z,14Z)/20:1(11Z)); PA(20:2(11Z,14Z)/20:2(11Z,14Z)); PA(20:2(11Z,14Z)/20:3(5Z,11Z,14Z)-O(8,9)); PA(20:2(11Z,14Z)/20:3(5Z,8Z,11Z)); PA(20:2(11Z,14Z)/20:3(5Z,8Z,11Z)-O(14R,15S)); PA(20:2(11Z,14Z)/20:3(5Z,8Z,14Z)-O(11S,12R)); PA(20:2(11Z,14Z)/20:3(6,8,11)-OH(5)); PA(20:2(11Z,14Z)/20:3(8Z,11Z,14Z)); PA(20:2(11Z,14Z)/20:3(8Z,11Z,14Z)-2OH(5,6)); PA(20:2(11Z,14Z)/20:3(8Z,11Z,14Z)-O(5,6)); PA(20:2(11Z,14Z)/20:4(5E,8Z,12Z,14Z)-OH(11R)); PA(20:2(11Z,14Z)/20:4(5Z,7E,11Z,14Z)-OH(9)); PA(20:2(11Z,14Z)/20:4(5Z,8Z,10E,14Z)-OH(12S)); PA(20:2(11Z,14Z)/20:4(5Z,8Z,11Z,13E)+=O(15)); PA(20:2(11Z,14Z)/20:4(5Z,8Z,11Z,13E)-OH(15S)); PA(20:2(11Z,14Z)/20:4(5Z,8Z,11Z,14Z)); PA(20:2(11Z,14Z)/20:4(5Z,8Z,11Z,14Z)-OH(16R)); PA(20:2(11Z,14Z)/20:4(5Z,8Z,11Z,14Z)-OH(17)); PA(20:2(11Z,14Z)/20:4(5Z,8Z,11Z,14Z)-OH(18R)); PA(20:2(11Z,14Z)/20:4(5Z,8Z,11Z,14Z)-OH(19S)); PA(20:2(11Z,14Z)/20:4(5Z,8Z,11Z,14Z)-OH(20)); PA(20:2(11Z,14Z)/20:4(6E,8Z,11Z,13E)-2OH(5S,15S)); PA(20:2(11Z,14Z)/20:4(6E,8Z,11Z,14Z)+=O(5)); PA(20:2(11Z,14Z)/20:4(6E,8Z,11Z,14Z)-OH(5S)); PA(20:2(11Z,14Z)/20:4(6Z,8E,10E,14Z)-2OH(5S,12R)); PA(20:2(11Z,14Z)/20:4(7E,9E,11Z,13E)-3OH(5S,6R,15S)); PA(20:2(11Z,14Z)/20:4(8Z,11Z,14Z,17Z)); PA(20:2(11Z,14Z)/20:4(8Z,11Z,14Z,17Z)-2OH(5S,6R)); PA(20:2(11Z,14Z)/20:5(5Z,8Z,10E,14Z,17Z)-OH(12)); PA(20:2(11Z,14Z)/20:5(5Z,8Z,11Z,14Z,16E)-OH(18)); PA(20:2(11Z,14Z)/20:5(5Z,8Z,11Z,14Z,16E)-OH(18R)); PA(20:2(11Z,14Z)/20:5(5Z,8Z,11Z,14Z,17Z)); PA(20:2(11Z,14Z)/20:5(6E,8Z,11Z,14Z,17Z)-OH(5)); PA(20:2(11Z,14Z)/20:5(7Z,9Z,11E,13E,17Z)-3OH(5,6,15)); PA(20:2(11Z,14Z)/22:0); PA(20:2(11Z,14Z)/22:1(13Z)); PA(20:2(11Z,14Z)/22:2(13Z,16Z)); PA(20:2(11Z,14Z)/22:4(7Z,10Z,13Z,16Z)); PA(20:2(11Z,14Z)/22:5(4Z,7Z,10Z,13Z,16Z)); PA(20:2(11Z,14Z)/22:5(4Z,7Z,10Z,13Z,19Z)-O(16,17)); PA(20:2(11Z,14Z)/22:5(7Z,10Z,13Z,16Z,19Z)); PA(20:2(11Z,14Z)/22:6(4Z,7Z,10Z,12E,16Z,19Z)-OH(14)); PA(20:2(11Z,14Z)/22:6(4Z,7Z,10Z,13E,15E,19Z)-OH(17)); PA(20:2(11Z,14Z)/22:6(4Z,7Z,10Z,13Z,16Z,19Z)); PA(20:2(11Z,14Z)/22:6(4Z,7Z,11E,13Z,15E,19Z)-2OH(10S,17)); PA(20:2(11Z,14Z)/22:6(4Z,8Z,10Z,13Z,16Z,19Z)-OH(7)); PA(20:2(11Z,14Z)/22:6(5Z,7Z,10Z,13Z,16Z,19Z)-OH(4)); PA(20:2(11Z,14Z)/22:6(5Z,8E,10Z,13Z,15E,19Z)-2OH(7S, 17S)); PA(20:2(11Z,14Z)/24:0); PA(20:2(11Z,14Z)/24:1(15Z)); PA(20:2(11Z,14Z)/5-iso PGF2VI); PA(20:2(11Z,14Z)/6 keto-PGF1alpha); PA(20:2(11Z,14Z)/LTE4); PA(20:2(11Z,14Z)/PGD1); PA(20:2(11Z,14Z)/PGD2); PA(20:2(11Z,14Z)/PGE1); PA(20:2(11Z,14Z)/PGE2); PA(20:2(11Z,14Z)/PGF1alpha); PA(20:2(11Z,14Z)/PGF2alpha); PA(20:2(11Z,14Z)/PGJ2); PA(20:2(11Z,14Z)/TXB2); PA(20:3(5Z,11Z,14Z)-O(8,9)/10:0)

Protein: Oxysterol-binding protein-related protein 1 (gene OSBPL1A, UniProt Q9BXW6, HMDBP10975, locus 18q11.1); also called ORP-1, OSBP-related protein 1 (part 3 of 11)